Lactobacillus parafarraginis DSM 18390 = JCM 14109 (Tjmoutinho/Lactobacillus): Alanine, aspartate and glutamate metabolism
Organism: Lentilactobacillus parafarraginis DSM 18390 = JCM 14109
16 reactions and 22 genes.
The model file names no subsystems; reactions are grouped by the subsystem or pathway that their identifiers have in BiGG, VMH, KEGG or MetaCyc, so a group may be only a fragment of its pathway.

1. N-Acetyl-L-aspartate amidohydrolase, EC 3.5.1.15
   H2O + N-Acetyl-L-aspartate ⇌ Acetate + L-Aspartate  (cytosol)
   Genes: 1423786_._4_._peg_._2673

2. L-Aspartic acid:oxygen oxidoreductase (deaminating), EC 1.4.3.16, 1.4.3.2
   H2O + O2 + L-Aspartate → NH3 + H2O2 + Oxaloacetate  (cytosol)
   Genes: 1423786_._4_._peg_._1981

3. L-Aspartate:2-oxoglutarate aminotransferase, EC 2.6.1.1
   2-Oxoglutarate + L-Aspartate ⇌ L-Glutamate + Oxaloacetate  (cytosol)
   Genes: 1423786_._4_._peg_._1328 or 1423786_._4_._peg_._1737 or 1423786_._4_._peg_._187 or 1423786_._4_._peg_._395 or 1423786_._4_._peg_._746 or 1423786_._4_._peg_._822 or 1423786_._4_._peg_._921

4. 4-Aminobutanoate:2-oxoglutarate aminotransferase, EC 2.6.1.19
   2-Oxoglutarate + GABA ⇌ L-Glutamate + 4-Oxobutanoate  (cytosol)
   Genes: 1423786_._4_._peg_._1715

5. L-Glutamate:ammonia ligase (ADP-forming), EC 6.3.1.2
   ATP + NH3 + L-Glutamate → ADP + Phosphate + L-Glutamine + H+  (cytosol)
   Genes: 1423786_._4_._peg_._3090

6. L-aspartate:L-glutamine amido-ligase (AMP-forming), EC 6.3.5.4
   H2O + ATP + L-Aspartate + L-Glutamine → PPi + AMP + L-Glutamate + 2 H+ + L-Asparagine  (cytosol)
   Genes: 1423786_._4_._peg_._1630

7. L-Glutamate:NADP+ oxidoreductase (deaminating), EC 1.4.1.3, 1.4.1.4
   H2O + NADP + L-Glutamate ⇌ NADPH + NH3 + 2-Oxoglutarate + H+  (cytosol)
   Genes: 1423786_._4_._peg_._834

8. L-Glutamate:NADP+ oxidoreductase (transaminating), EC 1.4.1.13
   NADP + 2 L-Glutamate ⇌ NADPH + 2-Oxoglutarate + L-Glutamine + H+  (cytosol)
   Genes: 1423786_._4_._peg_._1024 and 1423786_._4_._peg_._1025

9. L-Asparagine amidohydrolase, EC 3.5.1.1, 3.5.1.38
   H2O + L-Asparagine → NH3 + L-Aspartate  (cytosol)
   Genes: 1423786_._4_._peg_._1583

10. L-Citrulline:L-aspartate ligase (AMP-forming), EC 6.3.4.5
   ATP + L-Aspartate + Citrulline ⇌ PPi + AMP + 2 H+ + L-Argininosuccinate  (cytosol)
   Genes: 1423786_._4_._peg_._435

11. 2-(Nomega-L-arginino)succinate arginine-lyase (fumarate-forming), EC 4.3.2.1
   L-Argininosuccinate ⇌ L-Arginine + Fumarate  (cytosol)
   Genes: 1423786_._4_._peg_._434

12. L-Aspartate ammonia-lyase, EC 3.5.1.38, 4.3.1.1
   L-Aspartate ⇌ NH3 + Fumarate  (cytosol)
   Genes: 1423786_._4_._peg_._2465

13. Succinate-semialdehyde:NADP+ oxidoreductase, EC 1.2.1.16, 1.2.1.79
   H2O + NADP + 4-Oxobutanoate → NADPH + Succinate + 2 H+  (cytosol)
   Genes: 1423786_._4_._peg_._1074

14. Succinate-semialdehyde:NAD+ oxidoreductase, EC 1.2.1.16, 1.2.1.24
   H2O + NAD + 4-Oxobutanoate → NADH + Succinate + 2 H+  (cytosol)
   Genes: 1423786_._4_._peg_._1074

15. L-Alanine:glyoxylate aminotransferase, EC 2.6.1.44
   L-Alanine + Glyoxalate ⇌ Pyruvate + Glycine  (cytosol)
   Genes: 1423786_._4_._peg_._1729 and 1423786_._4_._peg_._1729

16. Carbon-dioxide:ammonia ligase (ADP-forming,carbamate-phosphorylating), EC 6.3.4.16, 6.3.4.16-
   H2O + 2 ATP + CO2 + NH3 ⇌ 2 ADP + Phosphate + 3 H+ + Carbamoylphosphate  (cytosol)
   Genes: 1423786_._4_._peg_._2914